One subsystem of GCA_030296915.1 (dienerlab/2026_strain_course), a genome-scale metabolic model of an organism or community that the file does not name: 3 reactions and 4 genes.

1. dTTP:alpha-D-glucose-1-phosphate thymidylyltransferase, EC 2.7.7.24
   Glucose-1-phosphate + TTP <=> PPi + dTDPglucose  (cytosol)
   Genes: AP028031_1_757

2. dTDPglucose 4,6-hydro-lyase, EC 4.2.1.46
   dTDPglucose => H2O + dTDP-4-oxo-6-deoxy-D-glucose  (cytosol)
   Genes: AP028031_1_758

3. dTDP-4-amino-4,6-dideoxy-D-glucose acetyltransferase, EC 2.3.1.39
   Acetyl-CoA + dTDP-4-amino-4,6-dideoxy-D-galactose => H+ + CoA + dTDP-4-acetamido-4,6-dideoxy-D-galactose  (cytosol)
   Genes: AP028031_1_2123 or AP028031_1_2395

Subsystem: dTDP-N-acetylthomosamine biosynthesis